One subsystem of Phenylobacterium-zucineum (paromita98/RECONSTRUCTION-OF-GENOME-SCALE-METABOLIC-MODEL), a genome-scale metabolic model of Phenylobacterium zucineum: 48 reactions and 8 genes.

- H2O + ATP => H+ + ADP + Phosphate in the cytosol. ATP phosphohydrolase (protein-secreting) (EC 7.1.2.2, 3.6.3.14), encoded by NC_011144_1_237959_239488 or NC_011144_1_3634554_3633058 or NC_011144_1_531468_532214 or NC_011144_1_542018_540570. KEGG R00086; MetaNetX MNXR96131.
- H2O + NAD => 2 H+ + AMP + Nicotinamide ribonucleotide in the cytosol. NAD+ phosphohydrolase (EC 3.6.1.9, 3.6.1.19), encoded by NC_011144_1_2481645_2481091. KEGG R00103; MetaNetX MNXR101861.
- ATP + 2'-Deoxy-5-hydroxymethylcytidine-5'-diphosphate <=> ADP + 2'-Deoxy-5-hydroxymethylcytidine-5'-triphosphate in the cytosol. ATP:2'-deoxy-5-hydroxymethylcytidine-5'-diphosphate phosphotransferase (EC 2.7.4.6), encoded by NC_011144_1_2038278_2037862. KEGG R00139; MetaNetX MNXR106405.
- ATP + UDP <=> ADP + UTP in the cytosol. ATP:UDP phosphotransferase (EC 2.7.4.6), encoded by NC_011144_1_2038278_2037862. KEGG R00156; MetaNetX MNXR101935.
- H2O + UTP => H+ + Phosphate + UDP in the cytosol. UTP phosphohydrolase (EC 3.6.1.15), no gene assigned. KEGG R00159; MetaNetX MNXR101933.
- H2O + UTP => 2 H+ + PPi + UMP in the cytosol. Uridine triphosphate pyrophosphohydrolase (EC 3.6.1.9, 3.6.1.19), encoded by NC_011144_1_2481645_2481091. KEGG R00662; MetaNetX MNXR102055.
- H2O + FAD => 2 H+ + AMP + FMN in the cytosol. FAD nucleotidohydrolase (EC 3.6.1.9, 3.6.1.19), encoded by NC_011144_1_2481645_2481091. KEGG R00160; MetaNetX MNXR99209.
- H2O + UDP-glucose => 2 H+ + UMP + Glucose-1-phosphate in the cytosol. UDP-glucose glucophosphohydrolase (EC 3.6.1.9, 3.6.1.19), encoded by NC_011144_1_2481645_2481091. MetaNetX MNXR105070.
- ATP + GDP <=> ADP + GTP in the cytosol. ATP:GDP phosphotransferase (EC 2.7.4.6), encoded by NC_011144_1_2038278_2037862. KEGG R00330; MetaNetX MNXR96119.
- H2O + GTP => H+ + Phosphate + GDP in the cytosol. GTP phosphohydrolase (vesicle-releasing) (EC 3.6.1.15), no gene assigned. KEGG R00335; MetaNetX MNXR102043.
- H2O + GTP => 2 H+ + PPi + GMP in the cytosol. GTP diphosphohydrolase (diphosphate-forming) (EC 3.6.1.9, 3.6.1.19), encoded by NC_011144_1_2481645_2481091. KEGG R00426; MetaNetX MNXR102052.
- H2O + 3-phosphoadenylylsulfate => 2 H+ + Adenosine 3-5-bisphosphate + Sulfate in the cytosol. 3'-phosphoadenylyl-sulfate sulfohydrolase (EC 3.6.1.9, 3.6.1.19), encoded by NC_011144_1_2481645_2481091. KEGG R00507; MetaNetX MNXR102378.
- H2O + TPP => 2 H+ + Phosphate + Thiamine phosphate in the cytosol. Thiamin diphosphate phosphohydrolase (EC 3.6.1.15), no gene assigned. KEGG R00615; MetaNetX MNXR104756.
- H+ + ATP + dTMP <=> ADP + dTDP in the cytosol. ATP:dTMP phosphotransferase (EC 2.7.4.12, 2.7.4.13, 2.7.4.9), encoded by NC_011144_1_1810570_1809962. KEGG R02094; MetaNetX MNXR97804.
- ATP + dTDP <=> ADP + TTP in the cytosol. ATP:dTDP phosphotransferase (EC 2.7.4.6), encoded by NC_011144_1_2038278_2037862. KEGG R02093; MetaNetX MNXR101937.
- H2O + TTP => H+ + Phosphate + dTDP in the cytosol. NUCLEOSIDE-TRIPHOSPHATASE-RXN (EC 3.6.1.15), no gene assigned.
- H2O + XTP => 2 H+ + PPi + XMP in the cytosol. XTP pyrophosphohydrolase (EC 3.6.1.9, 3.6.1.19), encoded by NC_011144_1_2481645_2481091. KEGG R02720; MetaNetX MNXR102051.
- H2O + Deamido-NAD => 2 H+ + AMP + Nicotinate ribonucleotide in the cytosol. Deamino-NAD+ nucleotidohydrolase (EC 3.6.1.9, 3.6.1.19), encoded by NC_011144_1_2481645_2481091. KEGG R03004; MetaNetX MNXR97624.
- H2O + Dephospho-CoA => 2 H+ + AMP + Phosphopantetheine in the cytosol. Dephospho-CoA nucleotidohydrolase (EC 3.6.1.9, 3.6.1.19), encoded by NC_011144_1_2481645_2481091. KEGG R03036; MetaNetX MNXR97763.
- H2O + Dinucleotide => 2 Mononucleotide in the cytosol. Dinucleotide nucleotidohydrolase (EC 3.6.1.9, 3.6.1.19), encoded by NC_011144_1_2481645_2481091. KEGG R00056; MetaNetX MNXR106363.
- H2O + XTP => H+ + Phosphate + XDP in the cytosol. nucleoside-triphosphatase (XTP) (EC 3.6.1.15), no gene assigned. MetaNetX MNXR102041.
- H2O + 6-Thioinosine-5'-triphosphate => H+ + PPi + 6-Thioinosine 5'-monophosphate in the cytosol. inosine triphosphate pyrophosphatase (EC 3.6.1.9, 3.6.1.19), encoded by NC_011144_1_2481645_2481091. KEGG R08243; MetaNetX MNXR111800.
- ATP + NDP <=> ADP + NTP in the cytosol. ATP:nucleoside-diphosphate phosphotransferase (EC 2.7.4.6), encoded by NC_011144_1_2038278_2037862. KEGG R00331; MetaNetX MNXR106478.
- H2O + NTP => H+ + Phosphate + NDP in the cytosol. NTP phosphohydrolase (EC 3.6.1.15), no gene assigned. KEGG R02319; MetaNetX MNXR107440.
- H2O + CTP => H+ + Phosphate + CDP in the cytosol. CTP phosphohydrolase (EC 3.6.1.15), no gene assigned. KEGG R00569; MetaNetX MNXR102045.
- ATP + CDP <=> ADP + CTP in the cytosol. ATP:CDP phosphotransferase (EC 2.7.4.6), encoded by NC_011144_1_2038278_2037862. KEGG R00570; MetaNetX MNXR101936.
- CDP + trdrd => H2O + dCDP + trdox in the cytosol. 2'-Deoxycytidine diphosphate:oxidized-thioredoxin 2'-oxidoreductase (EC 1.17.4.1), encoded by NC_011144_1_688601_690187. KEGG R02024; MetaNetX MNXR104064.
- ATP + dCDP <=> ADP + dCTP in the cytosol. ATP:dCDP phosphotransferase (EC 2.7.4.6), encoded by NC_011144_1_2038278_2037862. KEGG R02326; MetaNetX MNXR101939.
- H2O + dCTP => H+ + Phosphate + dCDP in the cytosol. nucleoside triphosphate phosphohydrolase (EC 3.6.1.15), no gene assigned. MetaNetX MNXR102046.
- H2O + trdox + 2'-Deoxyribonucleoside diphosphate <=> trdrd + Ribonucleoside diphosphate in the cytosol. 2'-Deoxyribonucleoside diphosphate:oxidized-thioredoxin 2'-oxidoreductase (EC 1.17.4.1), encoded by NC_011144_1_688601_690187. KEGG R04294; MetaNetX MNXR108790.
- ADP + trdrd => H2O + dADP + trdox in the cytosol. 2'-Deoxyadenosine 5'-diphosphate:oxidized-thioredoxin 2'-oxidoreductase (EC 1.17.4.1), encoded by NC_011144_1_688601_690187. KEGG R02017; MetaNetX MNXR104060.
- ATP + dADP <=> ADP + dATP in the cytosol. ATP:dADP phosphotransferase (EC 2.7.4.6), encoded by NC_011144_1_2038278_2037862. KEGG R01137; MetaNetX MNXR101940.
- H2O + dATP => H+ + Phosphate + dADP in the cytosol. nucleoside triphosphate phosphohydrolase (EC 3.6.1.15), no gene assigned. MetaNetX MNXR102042.
- GDP + trdrd => H2O + dGDP + trdox in the cytosol. 2'-Deoxyguanosine 5'-diphosphate:oxidized-thioredoxin 2'-oxidoreductase (EC 1.17.4.1), encoded by NC_011144_1_688601_690187. KEGG R02019; MetaNetX MNXR104062.
- ATP + dGDP <=> ADP + dGTP in the cytosol. ATP:dGDP phosphotransferase (EC 2.7.4.6), encoded by NC_011144_1_2038278_2037862. KEGG R01857; MetaNetX MNXR96118.
- H2O + dGTP => 2 H+ + PPi + dGMP in the cytosol. 2'-Deoxyguanosine 5'-triphosphate diphosphohydrolase (EC 3.6.1.9, 3.6.1.19), encoded by NC_011144_1_2481645_2481091. KEGG R01855; MetaNetX MNXR102049.
- H2O + dGTP => H+ + Phosphate + dGDP in the cytosol. nucleoside triphosphate phosphohydrolase (EC 3.6.1.15), no gene assigned. MetaNetX MNXR102044.
- UDP + trdrd => H2O + dUDP + trdox in the cytosol. 2'-Deoxyuridine 5'-diphosphate:oxidized-thioredoxin 2'-oxidoreductase (EC 1.17.4.1), encoded by NC_011144_1_688601_690187. KEGG R02018; MetaNetX MNXR104066.
- H+ + ATP + dUMP <=> ADP + dUDP in the cytosol. ATP:dUMP phosphotransferase (EC 2.7.4.12, 2.7.4.13, 2.7.4.9), encoded by NC_011144_1_1810570_1809962. KEGG R02098; MetaNetX MNXR105160.
- ATP + dUDP <=> ADP + dUTP in the cytosol. ATP:dUDP phosphotransferase (EC 2.7.4.6), encoded by NC_011144_1_2038278_2037862. KEGG R02331; MetaNetX MNXR101938.
- H2O + dUTP => 2 H+ + PPi + dUMP in the cytosol. dUTP nucleotidohydrolase (EC 3.6.1.9, 3.6.1.19), encoded by NC_011144_1_2481645_2481091. KEGG R02100; MetaNetX MNXR97822.
- H2O + dUTP => H+ + Phosphate + dUDP in the cytosol. dUTP nucleotidohydrolase (EC 3.6.1.15), no gene assigned. KEGG R02330; MetaNetX MNXR102047.
- H2O + ITP => H+ + Phosphate + IDP in the cytosol. ITP phosphohydrolase (EC 3.6.1.15), no gene assigned. KEGG R00719; MetaNetX MNXR100892.
- ATP + IDP <=> ADP + ITP in the cytosol. ATP:IDP phosphotransferase (EC 2.7.4.6), encoded by NC_011144_1_2038278_2037862. KEGG R00722; MetaNetX MNXR101941.
- H2O + ITP => 2 H+ + PPi + IMP in the cytosol. Inosine 5'-triphosphate pyrophosphohydrolase (EC 3.6.1.9, 3.6.1.19), encoded by NC_011144_1_2481645_2481091. KEGG R00720; MetaNetX MNXR102056.
- ATP + dIDP <=> ADP + dITP in the cytosol. ATP:dIDP phosphotransferase (EC 2.7.4.6), encoded by NC_011144_1_2038278_2037862. KEGG R03530; MetaNetX MNXR101934.
- H2O + dITP => 2 H+ + PPi + dIMP in the cytosol. 2'-Deoxyinosine-5'-triphosphate pyrophosphohydrolase (EC 3.6.1.9, 3.6.1.19), encoded by NC_011144_1_2481645_2481091. KEGG R03531; MetaNetX MNXR102050.
- H2O + dITP => H+ + Phosphate + dIDP in the cytosol. nucleoside-triphosphatase (dITP) (EC 3.6.1.15), no gene assigned.

Genes: NC_011144_1_237959_239488, NC_011144_1_3634554_3633058, NC_011144_1_531468_532214, NC_011144_1_542018_540570, NC_011144_1_2481645_2481091, NC_011144_1_2038278_2037862, NC_011144_1_1810570_1809962, NC_011144_1_688601_690187

Subsystem: pyrimidine deoxyribonucleotides de novo biosynthesis III